One subsystem of panAcidaminococcus_fermentans (opencobra/cobratoolbox), a genome-scale metabolic model of Acidaminococcus fermentans DSM 20731: 3 reactions and 5 genes.

- Adenosine + Water -> Adenine + D-ribose in the cytosol. adenosine hydrolase (EC 3.2.2.1, 3.2.2.7, 3.2.2.8), encoded by g.2555.peg.417 or g.2555.peg.1341.
- Water + IMP -> Inosine + hydrogenphosphate in the cytosol. 5-Nucleotidase (IMP) (EC 3.1.3.5, 3.1.3.99), encoded by g.2555.peg.1693.
- 5-Phospho-alpha-D-ribose 1-diphosphate + Xanthine -> Diphosphate + Xanthosine 5-phosphate in the cytosol. xanthine phosphoribosyltransferase (EC 2.4.2.22, 2.4.2.8), encoded by g.2555.peg.685 or g.2555.peg.1612.

Genes: g.2555.peg.417, g.2555.peg.1341, g.2555.peg.1693, g.2555.peg.685, g.2555.peg.1612

Subsystem: Purine catabolism